# Phosphatidylcholine Biosynthesis PC(22:5(7Z,10Z,13Z,16Z,19Z)/18:3(9Z,12Z,15Z)) (SMP0014950, PW015821)

Organism: Homo sapiens
Category: Metabolite Pathway / Metabolic

## Description
Phosphatidylcholines (PC) are a class of phospholipids that incorporate a phosphocholine headgroup into a diacylglycerol backbone. They are the most abundant phospholipid in eukaryotic cell membranes and has both structural and signalling roles. In eukaryotes, there exist two phosphatidylcholine biosynthesis pathways: the Kennedy pathway and the methylation pathway. The Kennedy pathway begins with the direct phosphorylation of free choline into phosphocholine followed by conversion into CDP-choline and subsequently phosphatidylcholine. It is the major synthesis route in animals. The methylation pathway involves the 3 successive methylations of phosphatidylethanolamine to form phosphatidylcholine. The first reaction of the Kennedy pathway involves the cytosol-localized enzyme choline/ethanolamine kinase catalyzing the conversion of choline into phosphocholine. Second, choline-phosphate cytidylyltransferase, localized to the endoplasmic reticulum membrane, catalyzes the conversion of phosphocholine to CDP-choline. Last, choline/ethanolaminephosphotransferase catalyzes phosphatidylcholine biosynthesis from CDP-choline. It requires either magnesium or manganese ions as cofactors. A parallel Kennedy pathway forms phosphatidylethanolamine from ethanolamine - the only difference being a different enzyme, ethanolamine-phosphate cytidylyltransferase, catalyzing the second step. Phosphatidylethanolamine is also synthesized from phosphatidylserine in the mitochondrial membrane by phosphatidylserine decarboxylase. Phosphatidylethanolamine funnels into the methylation pathway in which phosphatidylethanolamine N-methyltransferase (PEMT) then catalyzes three sequential N-methylation steps to convert phosphatidylethanolamine to phosphatidylcholine. PEMT uses S-adenosyl-L-methionine as a methyl donor.

## Proteins
Phosphatidylethanolamine N-methyltransferase (PEMT, Q9UBM1); Phosphatidylserine decarboxylase proenzyme (PISD, Q9UG56); Ethanolamine-phosphate cytidylyltransferase (PCYT2, Q99447); Choline/ethanolaminephosphotransferase 1 (CEPT1, Q9Y6K0); Choline kinase alpha (CHKA, P35790); Choline-phosphate cytidylyltransferase A (PCYT1A, P49585)

## Metabolites
Adenosine diphosphate; Adenosine triphosphate; CDP-Choline; CDP-Ethanolamine; Carbon dioxide; Choline; Cytidine monophosphate; Cytidine triphosphate; DG(22:5(7Z,10Z,13Z,16Z,19Z)/18:3(9Z,12Z,15Z)/0:0); Ethanolamine; Hydrogen Ion; O-Phosphoethanolamine; PC(22:5(7Z,10Z,13Z,16Z,19Z)/18:3(9Z,12Z,15Z)); PE(22:5(7Z,10Z,13Z,16Z,19Z)/18:3(9Z,12Z,15Z)); PE-NMe(22:5(7Z,10Z,13Z,16Z,19Z)/18:3(9Z,12Z,15Z)); PE-NMe2(22:5(7Z,10Z,13Z,16Z,19Z)/18:3(9Z,12Z,15Z)); PS(22:5(7Z,10Z,13Z,16Z,19Z)/18:3(9Z,12Z,15Z)); Phosphorylcholine; Pyrophosphate; S-Adenosylhomocysteine; S-Adenosylmethionine

## Reactions
1. PS(22:5(7Z,10Z,13Z,16Z,19Z)/18:3(9Z,12Z,15Z)) => Carbon dioxide + PE(22:5(7Z,10Z,13Z,16Z,19Z)/18:3(9Z,12Z,15Z)); catalysed by Phosphatidylserine decarboxylase proenzyme (PISD)
2. PE(22:5(7Z,10Z,13Z,16Z,19Z)/18:3(9Z,12Z,15Z)) + S-Adenosylmethionine => S-Adenosylhomocysteine + PE-NMe(22:5(7Z,10Z,13Z,16Z,19Z)/18:3(9Z,12Z,15Z)); catalysed by Phosphatidylethanolamine N-methyltransferase (PEMT)
3. PE-NMe(22:5(7Z,10Z,13Z,16Z,19Z)/18:3(9Z,12Z,15Z)) + S-Adenosylmethionine => S-Adenosylhomocysteine + PE-NMe2(22:5(7Z,10Z,13Z,16Z,19Z)/18:3(9Z,12Z,15Z)); catalysed by Phosphatidylethanolamine N-methyltransferase (PEMT); EC 2.1.1.71
4. PE-NMe2(22:5(7Z,10Z,13Z,16Z,19Z)/18:3(9Z,12Z,15Z)) + S-Adenosylmethionine => S-Adenosylhomocysteine + PC(22:5(7Z,10Z,13Z,16Z,19Z)/18:3(9Z,12Z,15Z)); catalysed by Phosphatidylethanolamine N-methyltransferase (PEMT); EC 2.1.1.71
5. Ethanolamine + Adenosine triphosphate => Adenosine diphosphate + Hydrogen Ion + O-Phosphoethanolamine; catalysed by Choline kinase alpha (CHKA); EC 2.7.1.82
6. Cytidine triphosphate + O-Phosphoethanolamine => CDP-Ethanolamine + Pyrophosphate; catalysed by Ethanolamine-phosphate cytidylyltransferase (PCYT2); EC 2.7.7.14
7. DG(22:5(7Z,10Z,13Z,16Z,19Z)/18:3(9Z,12Z,15Z)/0:0) + CDP-Ethanolamine => Cytidine monophosphate + PE(22:5(7Z,10Z,13Z,16Z,19Z)/18:3(9Z,12Z,15Z)); catalysed by Choline/ethanolaminephosphotransferase 1 (CEPT1)
8. Choline + Adenosine triphosphate => Adenosine diphosphate + Phosphorylcholine; catalysed by Choline kinase alpha (CHKA)
9. Cytidine triphosphate + Phosphorylcholine => CDP-Choline + Pyrophosphate; catalysed by Choline-phosphate cytidylyltransferase A (PCYT1A); EC 2.7.7.15
10. DG(22:5(7Z,10Z,13Z,16Z,19Z)/18:3(9Z,12Z,15Z)/0:0) + CDP-Choline => Cytidine monophosphate + Hydrogen Ion + PC(22:5(7Z,10Z,13Z,16Z,19Z)/18:3(9Z,12Z,15Z)); catalysed by Choline/ethanolaminephosphotransferase 1 (CEPT1)

## References
PMID 19915674, PMID 22791820, PMID 10893425, PMID 24387990, PMID 24387991, PMID 7918629, PMID 9083101, PMID 14702039